A KEGG organism pathway
Organism: Mycoplasmoides pneumoniae M129-B7 (Prokaryotes > Bacteria > Mycoplasmatota > Mycoplasmoides)
Genes are placed on KEGG's reference pathway by orthology. The organism may not use every step.

Genes
C985_0218: large subunit ribosomal protein L1 [K02863]
C985_0548: large subunit ribosomal protein L10 [K02864]
C985_0217: large subunit ribosomal protein L11 [K02867]
C985_0621: large subunit ribosomal protein L13 [K02871]
C985_0175: large subunit ribosomal protein L14 [K02874]
C985_0183: large subunit ribosomal protein L15 [K02876]
C985_0172: large subunit ribosomal protein L16 [K02878]
C985_0192: large subunit ribosomal protein L17 [K02879]
C985_0181: large subunit ribosomal protein L18 [K02881]
C985_0661: large subunit ribosomal protein L19 [K02884]
rplB (C985_0168): 50S ribosomal protein L2 [K02886]
C985_0116: large subunit ribosomal protein L20 [K02887]
C985_0331: large subunit ribosomal protein L21 [K02888]
C985_0170: large subunit ribosomal protein L22 [K02890]
C985_0167: large subunit ribosomal protein L23 [K02892]
C985_0176: large subunit ribosomal protein L24 [K02895]
C985_0333: large subunit ribosomal protein L27 [K02899]
C985_0628: large subunit ribosomal protein L28 [K02902]
C985_0173: large subunit ribosomal protein L29 [K02904]
C985_0165: large subunit ribosomal protein L3 [K02906]
C985_0368: large subunit ribosomal protein L31 [K02909]
C985_0550: large subunit ribosomal protein L32 [K02911]
C985_0687: large subunit ribosomal protein L34 [K02914]
C985_0115: large subunit ribosomal protein L35 [K02916]
rpmJ (C985_0188): large subunit ribosomal protein L36 [K02919]
C985_0166: large subunit ribosomal protein L4 [K02926]
C985_0177: large subunit ribosomal protein L5 [K02931]
C985_0180: large subunit ribosomal protein L6 [K02933]
rplL (C985_0549): large subunit ribosomal protein L7/L12 [K02935]
C985_0229: large subunit ribosomal protein L9 [K02939]
C985_0164: small subunit ribosomal protein S10 [K02946]
C985_0190: small subunit ribosomal protein S11 [K02948]
C985_0223: small subunit ribosomal protein S12 [K02950]
C985_0189: small subunit ribosomal protein S13 [K02952]
rpsN (C985_0178): small subunit ribosomal protein S14 [K02954]
C985_0626: small subunit ribosomal protein S15 [K02956]
C985_0663: small subunit ribosomal protein S16 [K02959]
C985_0174: small subunit ribosomal protein S17 [K02961]
C985_0228: small subunit ribosomal protein S18 [K02963]
C985_0169: small subunit ribosomal protein S19 [K02965]
C985_0206: small subunit ribosomal protein S2 [K02967]
C985_0294: small subunit ribosomal protein S21 [K02970]
C985_0171: small subunit ribosomal protein S3 [K02982]
C985_0449: small subunit ribosomal protein S4 [K02986]
C985_0182: small subunit ribosomal protein S5 [K02988]
C985_0226: small subunit ribosomal protein S6 [K02990]
C985_0224: small subunit ribosomal protein S7 [K02992]
C985_0179: small subunit ribosomal protein S8 [K02994]
C985_0620: small subunit ribosomal protein S9 [K02996]

Name of this pathway: Ribosome - Mycoplasmoides pneumoniae M129-B7
KEGG pathway mpb03010
Class: Genetic Information Processing > Translation
